One subsystem of Phenylobacterium-zucineum (paromita98/RECONSTRUCTION-OF-GENOME-SCALE-METABOLIC-MODEL), a genome-scale metabolic model of Phenylobacterium zucineum: 20 reactions and 6 genes.

reaction | equation | compartment | EC | gene rule | PMID
Palmitoyl-CoA hydrolase | H2O + Palmitoyl-CoA => H+ + CoA + Palmitate | cytosol | 3.1.2.2 | - | -
Dodecanoyl-[acyl-carrier-protein] hydrolase | H2O + Dodecanoyl-ACP => H+ + ACP + ddca | cytosol | 3.1.2.21 | NC_011143_1_166712_164898 or NC_011143_1_252048_249799 or NC_011144_1_1187991_1190270 or NC_011144_1_1671733_1669280 or NC_011144_1_1673656_1675590 or NC_011144_1_3221636_3219561 | -
fatty-acyl-ACP hydrolase | H2O + Decanoyl-ACP => H+ + ACP + Decanoate | cytosol | 3.1.2.14 | - | -
fatty-acyl-ACP hydrolase | H2O + Myristoyl-ACP => H+ + ACP + Myristic acid | cytosol | 3.1.2.14 | - | -
fatty-acyl-ACP hydrolase | H2O + Octanoyl-ACP => H+ + ACP + octanoate | cytosol | 3.1.2.14 | - | -
decanoyl-CoA hydrolase | H2O + Decanoyl-CoA => H+ + CoA + Decanoate | cytosol | 3.1.2.2 | - | -
lauroyl-CoA hydrolase | H2O + Lauroyl-CoA => H+ + CoA + ddca | cytosol | 3.1.2.2 | - | -
myristoyl-CoA hydrolase | H2O + Myristoyl-CoA => H+ + CoA + Myristic acid | cytosol | 3.1.2.2 | - | -
Stearoyl-CoA hydrolase | H2O + strcoa => H+ + CoA + ocdca | cytosol | 3.1.2.2 | - | -
fatty-acyl-ACP hydrolase | H2O + Octadecanoyl-ACP => H+ + ACP + ocdca | cytosol | 3.1.2.14 | - | -
Icosanoyl-CoA hydrolase | H2O + Icosanoyl-CoA => 2 H+ + CoA + Arachidic acid | cytosol | 3.1.2.2 | - | -
Oleoyl-CoA hydrolase | H2O + Oleoyl-CoA => H+ + CoA + Oleate | cytosol | 3.1.2.2 | - | -
Linoleoyl-CoA hydrolase | H2O + Linoleoyl-CoA => 2 H+ + CoA + Linoleate | cytosol | 3.1.2.2 | - | -
rxn11713 | H2O + alpha-Linolenoyl-CoA => 2 H+ + CoA + Linolenate | cytosol | 3.1.2.2 | - | -
rxn11714 | H2O + (5Z,8Z,11Z,14Z,17Z)-Icosapentaenoyl-CoA => 2 H+ + CoA + Eicosapentaenoic acid | cytosol | 3.1.2.2 | - | -
rxn11715 | H2O + (4Z,7Z,10Z,13Z,16Z,19Z)-Docosahexaenoyl-CoA => 2 H+ + CoA + Docosahexaenoic acid | cytosol | 3.1.2.2 | - | -
rxn11716 | H2O + gamma-Linolenoyl-CoA => 2 H+ + CoA + Gamolenic acid | cytosol | 3.1.2.2 | - | -
rxn11717 | H2O + 8,11,14-Icosatrienoyl-CoA => 2 H+ + CoA + 8,11,14-Icosatrienoate | cytosol | 3.1.2.2 | - | -
rxn11718 | H2O + Arachidonyl-CoA => 2 H+ + CoA + Arachidonate | cytosol | 3.1.2.2 | - | -
RXN-9548 | H2O + Stearoyl-[acyl-carrier protein] => H+ + ACP + ocdca | cytosol | 3.1.2.14 | - | -

Subsystem: bacterial bioluminescence